De Novo Triacylglycerol Biosynthesis TG(i-21:0/14:0/i-22:0) (SMP0104016, PW105056)

Organism: Mus musculus
Category: Metabolic

Description:
A triglyceride (TG, triacylglycerol, TAG, or triacylglyceride) is an ester derived from glycerol and three fatty acids. Triglycerides are the main constituents of body fat in humans and other animals, as well as vegetable fat. They are also present in the blood to enable the bidirectional transference of adipose fat and blood glucose from the liver, and are a major component of human skin oils (Wikipedia). De novo biosynthesis of triglycerides is also known as the phosphatidic acid pathway, and it is mainly associated with the liver and adipose tissue. All membrane-localized enzymes are coloured dark green in the image. First, dihydroxyacetone phosphate (or glycerone phosphate) from glycolysis is used by the cytosolic enzyme glycerol-3-phosphate dehydrogenase [NAD(+)] to synthesize sn-glycerol 3-phosphate. Second, the mitochondrial outer membrane enzyme glycerol-3-phosphate acyltransferase esterifies an acyl-group to the sn-1 position of sn-glycerol 3-phosphate to form 1-acyl-sn-glycerol 3-phosphate (lysophosphatidic acid or LPA). The next three steps are localized to the endoplasmic reticulum membrane. The enzyme 1-acyl-sn-glycerol-3-phosphate acyltransferase converts LPA into phosphatidic acid (1,2-diacyl-sn-glycerol 3-phosphate) by esterifying an acyl-group to the sn-2 position of the glycerol backbone. Next, magnesium-dependent phosphatidate phosphatase catalyzes the conversion of phosphatidic acid into diacylglycerol. Last, the enzyme diacylglycerol O-acyltransferase synthesizes triacylglycerol from diacylglycerol and a fatty acyl-CoA.

Reactions and transport:
1. NADH + Dihydroxyacetone phosphate + Hydrogen Ion => NAD + Glycerol 3-phosphate; enzyme: Glycerol-3-phosphate dehydrogenase [NAD(+)], cytoplasmic (Gpd1)
2. Isoheneicosanoyl-CoA + Glycerol 3-phosphate => Coenzyme A + LPA(i-21:0/0:0); enzyme: Glycerol-3-phosphate acyltransferase 1, mitochondrial (Gpam)
3. Transport: LPA(i-21:0/0:0) [Mitochondrial Outer Membrane] => LPA(i-21:0/0:0) [Endoplasmic Reticulum Membrane]
4. LPA(i-21:0/0:0) + Tetradecanoyl-CoA => Coenzyme A + PA(i-21:0/14:0); enzyme: 1-acyl-sn-glycerol-3-phosphate acyltransferase beta (Agpat2)
5. Water + PA(i-21:0/14:0) => DG(i-21:0/14:0/0:0) + Phosphate; enzyme: Phosphatidate phosphatase LPIN1 (Lpin1)
6. DG(i-21:0/14:0/0:0) + Isodocosanoyl-CoA => Coenzyme A + TG(i-21:0/14:0/i-22:0); enzyme: Diacylglycerol O-acyltransferase 1 (Dgat1)

Linked pathways:
Glycolysis via Dihydroxyacetone phosphate

Proteins:
Diacylglycerol O-acyltransferase 1 (Dgat1, Q9Z2A7); Glycerol-3-phosphate acyltransferase 1, mitochondrial (Gpam, Q61586); Phosphatidate phosphatase LPIN1 (Lpin1, Q91ZP3); 1-acyl-sn-glycerol-3-phosphate acyltransferase beta (Agpat2, Q8K3K7); Glycerol-3-phosphate dehydrogenase [NAD(+)], cytoplasmic (Gpd1, P13707)

Metabolites:
Coenzyme A; DG(i-21:0/14:0/0:0); Dihydroxyacetone phosphate; Glycerol 3-phosphate; Hydrogen Ion; Isodocosanoyl-CoA; Isoheneicosanoyl-CoA; LPA(i-21:0/0:0); NAD; NADH; PA(i-21:0/14:0); Phosphate; TG(i-21:0/14:0/i-22:0); Tetradecanoyl-CoA; Water